Path2Models BMID000000142507: Porphyrin and chlorophyll metabolism
Organism: Candidatus Portiera aleyrodidarum BT-B-HRs
2 reactions and 2 genes.
The model assigns no subsystems; reactions are grouped by the KEGG pathway of their KEGG reaction, so a group may be only a fragment of its pathway. Arrows are two-way because the pipeline did not curate directions.

reaction | equation | compartment | EC | gene rule | PMID
protoheme IX farnesyltransferase | H2O + heme b + Farnesyl diphosphate <-> diphosphate(3-) + ferroheme o | intracellular | 2.5.1.- | cyoE [B186_138] | -
L-glutamate:tRNA(Glu) ligase (AMP-forming) | ATP + L-glutamate + tRNA(Glu) <-> diphosphate(3-) + AMP + L-glutamyl-tRNA(Glu) | intracellular | 6.1.1.17, 6.1.1.24 | gltX [B186_122] | -

Genes: cyoE, gltX